A KEGG organism pathway
Organism: Helicobacter pylori 83 (Prokaryotes > Bacteria > Campylobacterota > Helicobacter)
Projected from a reference pathway through KEGG orthologs, so not all of it need apply to this organism.

Reactions:
  D-Glucose 1-phosphate => UDP-glucose. UTP + D-Glucose 1-phosphate <=> Diphosphate + UDP-glucose (R00289, EC 2.7.7.9). Catalysed by UTP--glucose-1-phosphate uridylyltransferase: galU (HMPREF0462_0705).
  D-Glucose 1-phosphate <=> D-Glucose 6-phosphate (R08639, EC 5.4.2.2). Catalysed by phosphomannomutase / phosphoglucomutase: HMPREF0462_1291.
  D-Glucose => D-Glucose 6-phosphate. ATP + D-Glucose <=> ADP + D-Glucose 6-phosphate (R00299, EC 2.7.1.2). Catalysed by glucokinase: glk (HMPREF0462_1115).
  D-Glucose 6-phosphate <=> D-Fructose 6-phosphate (R00771, EC 5.3.1.9). Catalysed by glucose-6-phosphate isomerase: pgi (HMPREF0462_1179).

This pathway is Starch and sucrose metabolism - Helicobacter pylori 83.
KEGG pathway hpx00500
Class: Metabolism > Carbohydrate metabolism
